One subsystem of KBase model GCF_000284015.1, a genome-scale metabolic model of Blastococcus saxobsidens DD2: 5 reactions and 2 genes.
The model file names no subsystems; reactions are grouped by the subsystem or pathway that their identifiers have in BiGG, VMH, KEGG or MetaCyc, so a group may be only a fragment of its pathway.

reaction | equation | compartment | EC | gene rule | PMID
Maltodextrin glucosidase (maltopentaose) | H2O + Maltopentaose ⇌ D-Glucose + Maltotetraose | cytosol | - | BLASA_RS21650 | -
Maltodextrin glucosidase (maltohexaose) | H2O + Maltohexaose ⇌ D-Glucose + Maltopentaose | cytosol | - | BLASA_RS21650 | -
Maltodextrin glucosidase (maltotetraose) | H2O + Maltotetraose ⇌ D-Glucose + Amylotriose | cytosol | - | BLASA_RS21650 | -
Maltodextrin glucosidase (maltoheptaose) | H2O + Maltoheptaose ⇌ D-Glucose + Maltohexaose | cytosol | - | BLASA_RS21650 | -
Amylomaltase (maltohexaose) | Maltose + Maltohexaose ⇌ D-Glucose + Maltoheptaose | cytosol | 2.4.1.25 | BLASA_RS10870 | -

Genes: BLASA_RS21650, BLASA_RS10870

Subsystem: Alternate Carbon Metabolism